dipicolinate biosynthesis in an organism or community that the file does not name
Subsystem of R_bromii_L263 (cumbof/muODE), a genome-scale metabolic model of an organism or community that the file does not name. It holds 3 reactions and 3 genes.

1. ATP:L-aspartate 4-phosphotransferase (rxn00337_c0), EC 2.7.2.4
   ATP + L-Aspartate <=> ADP + 4-Phospho-L-aspartate  (cytosol)
   Genes: NZ_DS480313_1_8
   KEGG R00480; MetaNetX MNXR96085

2. L-Aspartate-4-semialdehyde:NADP+ oxidoreductase (phosphorylating) (rxn01643_c0), EC 1.2.1.11
   Phosphate + NADP + L-Aspartate4-semialdehyde <=> H+ + NADPH + 4-Phospho-L-aspartate  (cytosol)
   Genes: NZ_DS480328_1_53
   KEGG R02291; MetaNetX MNXR96039

3. L-Aspartate-4-semialdehyde hydro-lyase (adding pyruvate and cyclizing) (rxn01644_c0), EC 4.3.3.7
   Pyruvate + L-Aspartate4-semialdehyde => H2O + H+ + (2S,4S)-4-Hydroxy-2,3,4,5-tetrahydrodipicolinate  (cytosol)
   Genes: NZ_DS480318_1_116